Path2Models BMID000000140245: Insect hormone biosynthesis
Organism: Mycobacterium rhodesiae (strain NBB3)
1 reaction.
The model assigns no subsystems; reactions are grouped by the KEGG pathway of their KEGG reaction, so a group may be only a fragment of its pathway. Arrows are two-way because the pipeline did not curate directions.

1. 2-trans,6-trans-farnesol:NADP+ 1-oxidoreductase (MNXR7098_i), EC 1.1.1.216
   H(+) + (2E,6E)-farnesal + NADPH ⇌ (2E,6E)-farnesol + NADP(+)  (intracellular)